Pathway: Glycerophospholipid metabolism - Porphyrobacter sp. YT40
KEGG pathway pot00564
Organism: Porphyrobacter sp. YT40 (Prokaryotes > Bacteria > Alphaproteobacteria > Porphyrobacter)
Genes are placed on KEGG's reference pathway by orthology. The organism may not use every step.
Class: Metabolism > Lipid metabolism

Phosphatidylethanolamine (PE) biosynthesis, PA => PS => PE (module M00093, complete in this genome)
1) Phosphatidate => CDP-diacylglycerol. CTP + Phosphatidate <=> Diphosphate + CDP-diacylglycerol (R01799, EC 2.7.7.41). Catalysed by phosphatidate cytidylyltransferase: E2E27_13735.
2) CDP-diacylglycerol => Phosphatidylserine. CDP-diacylglycerol + L-Serine <=> CMP + Phosphatidylserine (R01800, EC 2.7.8.8). Catalysed by CDP-diacylglycerol---serine O-phosphatidyltransferase: E2E27_13780.
3) Phosphatidylserine => Phosphatidylethanolamine. Phosphatidylserine <=> Phosphatidylethanolamine + CO2 (R02055, EC 4.1.1.65). Catalysed by phosphatidylserine decarboxylase: E2E27_13785, psd (E2E27_15135).

Further reactions
sn-Glycero-3-phosphocholine => sn-Glycerol 3-phosphate + Choline. sn-Glycero-3-phosphocholine + H2O <=> Choline + sn-Glycerol 3-phosphate (R01030, EC 3.1.4.46). Catalysed by glycerophosphoryl diester phosphodiesterase: E2E27_01580.
sn-Glycerol 3-phosphate <=> Glycerone phosphate. sn-Glycerol 3-phosphate + NAD+ <=> Glycerone phosphate + NADH + H+ (R00842, EC 1.1.1.94). Catalysed by glycerol-3-phosphate dehydrogenase (NAD(P)+): E2E27_08430.
1-Acyl-sn-glycerol 3-phosphate => Phosphatidate. Phosphatidate + CoA <=> 1-Acyl-sn-glycerol 3-phosphate + Acyl-CoA (R02241, EC 2.3.1.51). Catalysed by 1-acyl-sn-glycerol-3-phosphate acyltransferase: E2E27_00335.
sn-Glycerol 3-phosphate <=> Glycerone phosphate. sn-Glycerol 3-phosphate + NADP+ <=> Glycerone phosphate + NADPH + H+ (R00844, EC 1.1.1.94). Catalysed by glycerol-3-phosphate dehydrogenase (NAD(P)+): E2E27_08430.
sn-Glycerol 3-phosphate <=> Glycerone phosphate. sn-Glycerol 3-phosphate + FAD <=> Glycerone phosphate + FADH2 (R00848, EC 1.1.5.3). Catalysed by glycerol-3-phosphate dehydrogenase: E2E27_16265.
sn-Glycerol 3-phosphate => 1-Acyl-sn-glycerol 3-phosphate. Acyl phosphate + sn-Glycerol 3-phosphate <=> 1-Acyl-sn-glycerol 3-phosphate + Orthophosphate (R12241, EC 2.3.1.275). Catalysed by acyl phosphate:glycerol-3-phosphate acyltransferase: plsY (E2E27_13310).
sn-Glycero-3-phosphoethanolamine => Ethanolamine + sn-Glycerol 3-phosphate. sn-Glycero-3-phosphoethanolamine + H2O <=> Ethanolamine + sn-Glycerol 3-phosphate (R01470, EC 3.1.4.46). Catalysed by glycerophosphoryl diester phosphodiesterase: E2E27_01580.
CDP-diacylglycerol => Phosphatidylglycerophosphate. CDP-diacylglycerol + sn-Glycerol 3-phosphate <=> CMP + Phosphatidylglycerophosphate (R01801, EC 2.7.8.5). Catalysed by CDP-diacylglycerol---glycerol-3-phosphate 3-phosphatidyltransferase: pgsA (E2E27_13595).
Phosphatidylglycerol => Cardiolipin. 2 Phosphatidylglycerol <=> Cardiolipin + Glycerol (R07390, EC 2.7.8.-). Catalysed by cardiolipin synthase A/B: E2E27_00240.

Other genes on the map
E2E27_15820: alpha/beta hydrolase [K01048; EC 3.1.1.5]

Modules complete in this genome
Phosphatidylethanolamine (PE) biosynthesis, PA => PS => PE (M00093)
